Citrate cycle (TCA cycle) in an organism or community that the file does not name
Subsystem of 2015_04_30_model (marichards/methanococcus), a genome-scale metabolic model of an organism or community that the file does not name. It holds 4 reactions and 7 genes.
The model file names no subsystems; reactions are grouped by the subsystem or pathway that their identifiers have in BiGG, VMH, KEGG or MetaCyc, so a group may be only a fragment of its pathway.

1. Succinate:CoA ligase (ADP-forming) (rxn00285_c0), EC 6.2.1.4, 6.2.1.5
   CoA + Succinate + ATP <=> Phosphate + ADP + Succinyl-CoA  (cytosol)
   Genes: mmp1105 and mmp0955

2. Pyruvate:carbon-dioxide ligase (ADP-forming) (rxn00250_c0), EC 6.4.1.1
   ATP + H2CO3 + Pyruvate => H + Phosphate + Oxaloacetate + ADP  (cytosol)
   Genes: mmp0340 and mmp0341

3. (S)-malate:NAD+ oxidoreductase (rxn00248_c0), EC 1.1.1.37
   H + Oxaloacetate + NADH => L-Malate + NAD  (cytosol)
   Genes: mmp0645

4. (S)-Malate hydro-lyase (rxn00799_c0), EC 4.2.1.2
   L-Malate <=> Fumarate + H2O  (cytosol)
   Genes: mmp0130 or mmp1548

Genes: mmp0645, mmp0130, mmp1548, mmp1105, mmp0955, mmp0340, mmp0341